One subsystem of AGORA2 Streptococcus sanguinis SK330, a genome-scale metabolic model of Streptococcus sanguinis SK330, version 2.01: 14 reactions and 18 genes.

- ATP + NAD+ → ADP + H+ + NADP+ in the cytosol. NAD Kinase (EC 2.7.1.23), encoded by HMPREF9386_RS08615.
- dTTP + NAD+ → dTDP + H+ + NADP+ in the cytosol. NAD kinase (dTTP) (EC 2.7.1.23), encoded by HMPREF9386_RS08615.
- ATP + H+ + NMN → NAD+ + Diphosphate in the cytosol. nicotinamide-nucleotide adenylyltransferase (EC 2.7.7.1, 2.7.7.18), encoded by HMPREF9386_RS01250 or HMPREF9386_RS05645.
- ADP + H+ + NMN → ATP + N-Ribosylnicotinamide in the cytosol. NMN phosphatase (EC 3.1.3.2), encoded by HMPREF9386_RS01250 or HMPREF9386_RS07370.
- phosphate + N-Ribosylnicotinamide ⇌ H+ + Nicotinamide + alpha-D-Ribose 1-phosphate in the cytosol. Purine-Nucleoside Phosphorylase (EC 2.4.2.-, 2.4.2.1), encoded by (HMPREF9386_RS08845 or HMPREF9386_RS08850) or HMPREF9386_RS08850 or (WP_002915100.1 or WP_032909800.1).
- H2O + Nicotinamide → Nicotinate + Ammonium in the cytosol. nicotinamidase (EC 3.5.1.19), encoded by HMPREF9386_RS05590.
- H+ + Nicotinate + 5-Phospho-alpha-D-ribose 1-diphosphate → Nicotinate D-ribonucleotide + Diphosphate in the cytosol. NAPRTase (EC 2.4.2.11), encoded by HMPREF9386_RS02945 or WP_002916306.1.
- ATP + H+ + Nicotinate D-ribonucleotide → Deamino-NAD+ + Diphosphate in the cytosol. Nicotinate-Nucleotide Adenylyltransferase (EC 2.7.7.1, 2.7.7.18), encoded by 888813.3.1212.peg.
- ATP + Deamino-NAD+ + Ammonium → AMP + H+ + NAD+ + Diphosphate in the cytosol. NAD synthase (nh3) (EC 6.3.1.5, 6.3.5.1), encoded by 888813.3.2151.peg.
- ATP + Deamino-NAD+ + L-glutamine + H2O → AMP + L-glutamate + H+ + NAD+ + Diphosphate in the cytosol. NAD Synthase (Glutamine-Hydrolysing) (EC 6.3.5.1), encoded by WP_002916806.1.
- 5,6-Dimethylbenzimidazole + Nicotinate D-ribonucleotide → N1-(5-Phospho-alpha-D-ribosyl)-5,6-dimethylbenzimidazole + H+ + Nicotinate in the cytosol. Nicotinate-nucleotide dimethylbenzimidazole phosphoribosyltransferase (EC 2.4.2.21), encoded by HMPREF9386_RS05385 or WP_002915834.1.
- H+ + Nicotinate + alpha-D-Ribose 1-phosphate ⇌ Nicotinate D-ribonucleoside + phosphate in the cytosol. nucleotide phosphatase (EC 2.4.2.1), encoded by (HMPREF9386_RS08845 or HMPREF9386_RS08850) or (WP_002915100.1 or WP_032909800.1).
- H2O + Nicotinate D-ribonucleotide → Nicotinate D-ribonucleoside + phosphate in the cytosol. Nicotinate D-Ribonucleotide Phosphohydrolase (EC 3.1.3.-, 3.1.3.5), encoded by HMPREF9386_RS08740.
- Hydrogen peroxide + H+ + NADH → 2 H2O + NAD+ in the cytosol. NADH peroxidase, encoded by HMPREF9386_RS08240 or HMPREF9386_RS08240.

Genes: HMPREF9386_RS08615, 888813.3.2151.peg, WP_002916806.1, HMPREF9386_RS02945, WP_002916306.1, HMPREF9386_RS01250, HMPREF9386_RS05645, HMPREF9386_RS07370, HMPREF9386_RS05590, 888813.3.1212.peg, HMPREF9386_RS05385, WP_002915834.1, HMPREF9386_RS08845, HMPREF9386_RS08850, WP_002915100.1, WP_032909800.1, HMPREF9386_RS08240, HMPREF9386_RS08740

Subsystem: NAD metabolism